Lipids in an organism or community that the file does not name
Subsystem of SRR9220107.asm1 (Gibbons-Lab/2021_microbiome_course_data), a genome-scale metabolic model of an organism or community that the file does not name. It holds 7 reactions and 12 genes.
The model file names no subsystems; reactions are grouped by the subsystem or pathway that their identifiers have in BiGG, VMH, KEGG or MetaCyc, so a group may be only a fragment of its pathway.

1. Acetyl CoA C acyltransferase  decanoyl CoA, EC 2.3.1.16
   Acetyl-CoA + Decanoyl CoA <-> 3-Oxododecanoyl-CoA + Coenzyme A  (cytosol)
   Genes: k141_60_90
   Rhea 31183, 31184; KEGG R04742; MetaNetX MNXR95200

2. Acetyl CoA C acyltransferase  dodecanoyl CoA
   Acetyl-CoA + Dodecanoyl CoA n C120CoA <-> 3-Oxotetradecanoyl-CoA + Coenzyme A  (cytosol)
   Genes: k141_60_90
   MetaNetX MNXR95202

3. Acyl CoA dehydrogenase  decanoyl CoA, EC 1.3.99.3
   Decanoyl CoA + Nicotinamide adenine dinucleotide <-> Trans-Dec-2-enoyl-CoA + H+ + Nicotinamide adenine dinucleotide - reduced  (cytosol)
   Genes: k141_267_72
   MetaNetX MNXR95312

4. Acyl CoA dehydrogenase  dodecanoyl CoA
   Dodecanoyl CoA n C120CoA + Nicotinamide adenine dinucleotide <-> H+ + Nicotinamide adenine dinucleotide - reduced + Trans Dodec 2 enoyl CoA  (cytosol)
   Genes: k141_267_72
   MetaNetX MNXR95314

5. 3 hydroxyacyl CoA dehydratase  3 hydroxydodecanoyl CoA, EC 4.2.1.17, 4.2.1.74
   (S)-3-Hydroxydodecanoyl-CoA <-> H2O + Trans Dodec 2 enoyl CoA  (cytosol)
   Genes: k141_19_6 or k141_57_5
   Rhea 31075, 31076; KEGG R04170; MetaNetX MNXR97890

6. Acyl-CoA dehydrogenase (hexadecanoyl-CoA)
   Nicotinamide adenine dinucleotide + Palmitoyl-CoA (n-C16:0CoA) <-> H+ + Trans-Hexadec-2-enoyl-CoA + Nicotinamide adenine dinucleotide - reduced  (cytosol)
   Genes: k141_218_80 or k141_267_72
   Rhea 46072, 46073; MetaNetX MNXR95316

7. B-ketoacyl synthetase (n-C14:0), EC 2.3.1.41
   Acetyl-CoA + 17 H+ + 6 Malonyl CoA + 12 Nicotinamide adenine dinucleotide phosphate - reduced -> 6 CO2 + 7 Coenzyme A + 5 H2O + 12 Nicotinamide adenine dinucleotide phosphate + Tetradecanoate (n-C14:0)  (cytosol)
   Genes: (k141_200_49 and k141_200_51 and k141_200_52 and k141_200_53 and k141_249_35) or (k141_200_49 and k141_200_51 and k141_200_52 and k141_200_53 and k141_214_77 and k141_24_46)
   MetaNetX MNXR100917

Genes: k141_60_90, k141_267_72, k141_218_80, k141_19_6, k141_57_5, k141_200_49, k141_200_51, k141_200_52, k141_200_53, k141_249_35, k141_214_77, k141_24_46